AGORA2 Escherichia coli KTE128: Propanoate metabolism
Organism: Escherichia coli KTE128
17 reactions and 33 genes.

reaction | equation | compartment | EC | gene rule | PMID
2HBO: 2-Hydroxybutyrate:NAD+ Oxidoreductase | 2-Hydroxybutyrate + NAD+ ⇌ 2-Oxobutanoate + H+ + NADH | cytosol | 1.1.1.27 | WIQ_RS04865 | -
OBTFL: 2-Oxobutanoate formate lyase | 2-Oxobutanoate + CoA → Formate + Propanoyl-CoA | cytosol | 2.3.1.54 | (WIQ_RS07405 or WIQ_RS02960 or WIQ_RS18805) or WIQ_RS07405 | -
MCITS: 2-Methylcitrate Synthase | H2O + Oxaloacetate + Propanoyl-CoA → 2-methylcitrate(3-) + CoA + H+ | cytosol | 2.3.3.5 | (WIQ_RS21520 or WP_001285890.1) or WIQ_RS02675 | -
MCITD: 2-methylcitrate dehydratase | 2-methylcitrate(3-) → (Z)-but-2-ene-1,2,3-tricarboxylate + H2O | cytosol | 4.2.1.79 | WP_001275859.1 or WIQ_RS21515 | -
MICITD: 2-methylisocitrate dehydratase | (Z)-but-2-ene-1,2,3-tricarboxylate + H2O → (2S,3R)-3-hydroxybutane-1,2,3-tricarboxylate | cytosol | 4.2.1.99 | - | -
MCITL2: methylisocitrate lyase | (2S,3R)-3-hydroxybutane-1,2,3-tricarboxylate ⇌ Pyruvate + Succinate | cytosol | 4.1.3.30 | WIQ_RS21525 or WP_000052176.1 | -
MALCOAPYRCT: Malonyl CoA pyruvate carboxytransferase | Malonyl-CoA + Pyruvate ⇌ Acetyl-CoA + Oxaloacetate | cytosol | - | WIQ_RS01530 | -
PYRCT: S 2 Methyl 3 oxopropanoyl CoA pyruvate carboxyltransferase | (S)-methylmalonyl-CoA(5-) + Pyruvate ⇌ Oxaloacetate + Propanoyl-CoA | cytosol | - | WIQ_RS01530 | -
PPCOACAT: Propanoyl-CoA:acetyl-CoA C-acyltransferase | choloyl-CoA(4-) + Propanoyl-CoA ⇌ 3alpha,7alpha,12alpha-trihydroxy-24-oxo-5beta-cholestan-26-oyl-CoA(4-) + CoA | cytosol | - | WP_001445686.1 or WIQ_RS21295 | -
PTA2: Phosphate acetyltransferase | phosphate + Propanoyl-CoA → CoA + Propanoyl phosphate | cytosol | 2.3.1.8 | WP_000086716.1 or WP_000582992.1 or WIQ_RS11465 | -
PPAKr: Propionate kinase | ADP + Propanoyl phosphate ⇌ ATP + Propionate | cytosol | 2.7.2.1 | (WIQ_RS07400 or WIQ_RS11470 or WP_000095707.1) or (WP_001297162.1 or WIQ_RS07400) or (WIQ_RS07400 or WP_001297162.1) | -
ACCOAL: Acetate Coenzyme A Ligase (ADP-Forming) | ATP + CoA + Propionate → ADP + phosphate + Propanoyl-CoA | cytosol | 6.2.1.13 | (WIQ_RS21510 or WP_000010251.1) and (WP_000078200.1 or WIQ_RS02370) | -
ACS2: Acetyl Coenzyme A Synthase (Propionate) | ATP + CoA + Propionate → AMP + Propanoyl-CoA + Diphosphate | cytosol | 6.2.1.17 | WP_000010251.1 or WIQ_RS21510 | -
3HPPD: 3-Hydroxypropionate Dehydrogenase | 3-hydroxypropionate + NAD+ ⇌ H+ + 3-oxopropanoate + NADH | cytosol | 1.1.1.59 | WIQ_RS15155 | -
MMSAD5: 3-Oxopropanoate:NADP+ oxidoreductase (decarboxylating, CoA-acetylating) | CoA + 3-oxopropanoate + NADP+ ⇌ H+ + Malonyl-CoA + NADPH | cytosol | - | WP_000799946.1 or WIQ_RS05955 or WP_001289182.1 | -
AACOAT: Acetoacetyl Coenzyme A:Acetate Coa-Transferase | Acetoacetate + ATP + CoA → Acetoacetyl-CoA + AMP + Diphosphate | cytosol | 6.2.1.16 | unknown gene and (WP_001295492.1 or WIQ_RS14005) | -
MMM2r: Methylmalonyl-CoA mutase | Succinyl-CoA ⇌ (R)-methylmalonyl-CoA(5-) | cytosol | 5.4.99.2 | WIQ_RS08505 or WP_000073260.1 | -